Cardiolipin Biosynthesis CL(12:0/i-14:0/i-14:0/i-20:0) (SMP0620684)

Organism: Rattus norvegicus
Category: Metabolite Pathway / Metabolic
Propagated by homology from SMP0193757

Description
Cardiolipin (CL) is an important component of the inner mitochondrial membrane where it constitutes about 20% of the total lipid composition. It is essential for the optimal function of numerous enzymes that are involved in mitochondrial energy metabolism (Wikipedia). Cardiolipin biosynthesis occurs mainly in the mitochondria, but there also exists an alternative synthesis route for CDP-diacylglycerol that takes place in the endoplasmic reticulum. This second route may supplement this pathway. All membrane-localized enzymes are coloured dark green in the image. First, dihydroxyacetone phosphate (or glycerone phosphate) from glycolysis is used by the cytosolic enzyme glycerol-3-phosphate dehydrogenase [NAD(+)] to synthesize sn-glycerol 3-phosphate. Second, the mitochondrial outer membrane enzyme glycerol-3-phosphate acyltransferase esterifies an acyl-group to the sn-1 position of sn-glycerol 3-phosphate to form 1-acyl-sn-glycerol 3-phosphate (lysophosphatidic acid or LPA). Third, the enzyme 1-acyl-sn-glycerol-3-phosphate acyltransferase converts LPA into phosphatidic acid (PA or 1,2-diacyl-sn-glycerol 3-phosphate) by esterifying an acyl-group to the sn-2 position of the glycerol backbone. PA is then transferred to the inner mitochondrial membrane to continue cardiolipin synthesis. Fourth, magnesium-dependent phosphatidate cytidylyltransferase catalyzes the conversion of PA into CDP-diacylglycerol. Fifth, CDP-diacylglycerol--glycerol-3-phosphate 3-phosphatidyltransferase synthesizes phosphatidylglycerophosphate (PGP). Sixth, phosphatidylglycerophosphatase and protein-tyrosine phosphatase dephosphorylates PGP to form phosphatidylglycerol (PG). Last, cardiolipin synthase catalyzes the synthesis of cardiolipin by transferring a phosphatidyl group from a second CDP-diacylglycerol to PG. It requires a divalent metal cation cofactor.

References
PMID 15057822, PMID 22673903, PMID 15489334, PMID 15632090